AGORA2 Enterococcus faecalis SF1592: Citric acid cycle
Organism: Enterococcus faecalis SF1592
4 reactions and 6 genes.

1. Citrate Lyase (CITL), EC 4.1.3.6
   Citrate → Acetate + Oxaloacetate  (cytosol)
   Genes: UCY_RS04245 or UCY_RS04240 or UCY_RS04250
   Rhea 10763; KEGG R00362; MetaNetX MNXR96731

2. Malate Dehydrogenase (MDH), EC 1.1.1.299, 1.1.1.37
   L-malate + NAD+ ⇌ H+ + NADH + Oxaloacetate  (cytosol)
   Genes: 1158630.3.286_38.peg or 1158630.3.596_38.peg
   Rhea 21435; KEGG R00342; MetaNetX MNXR101439

3. fumarate reductase (FRD7), EC 1.3.99.1
   Fumarate + Ubiquinol-8 → Ubiquinone-8 + Succinate  (cytosol)

4. succinate dehydrogenase (SUCD1), EC 1.3.5.2
   FAD + Succinate ⇌ FADH2 + Fumarate  (cytosol)
   Genes: UCY_RS16150
   MetaNetX MNXR82874